Cardiolipin Biosynthesis CL(14:0/14:0/16:1(9Z)/18:2(9Z,12Z)) (SMP0082707, PW083725)

Organism: Caenorhabditis elegans
Category: Metabolic

Summary:
Cardiolipin (CL) is an important component of the inner mitochondrial membrane where it constitutes about 20% of the total lipid composition. It is essential for the optimal function of numerous enzymes that are involved in mitochondrial energy metabolism (Wikipedia). Cardiolipin biosynthesis occurs mainly in the mitochondria, but there also exists an alternative synthesis route for CDP-diacylglycerol that takes place in the endoplasmic reticulum. This second route may supplement this pathway. All membrane-localized enzymes are coloured dark green in the image. First, dihydroxyacetone phosphate (or glycerone phosphate) from glycolysis is used by the cytosolic enzyme glycerol-3-phosphate dehydrogenase [NAD(+)] to synthesize sn-glycerol 3-phosphate. Second, the mitochondrial outer membrane enzyme glycerol-3-phosphate acyltransferase esterifies an acyl-group to the sn-1 position of sn-glycerol 3-phosphate to form 1-acyl-sn-glycerol 3-phosphate (lysophosphatidic acid or LPA). Third, the enzyme 1-acyl-sn-glycerol-3-phosphate acyltransferase converts LPA into phosphatidic acid (PA or 1,2-diacyl-sn-glycerol 3-phosphate) by esterifying an acyl-group to the sn-2 position of the glycerol backbone. PA is then transferred to the inner mitochondrial membrane to continue cardiolipin synthesis. Fourth, magnesium-dependent phosphatidate cytidylyltransferase catalyzes the conversion of PA into CDP-diacylglycerol. Fifth, CDP-diacylglycerol--glycerol-3-phosphate 3-phosphatidyltransferase synthesizes phosphatidylglycerophosphate (PGP). Sixth, phosphatidylglycerophosphatase and protein-tyrosine phosphatase dephosphorylates PGP to form phosphatidylglycerol (PG). Last, cardiolipin synthase catalyzes the synthesis of cardiolipin by transferring a phosphatidyl group from a second CDP-diacylglycerol to PG.

Reactions and transport:
1. NADH + Dihydroxyacetone phosphate + Hydrogen Ion => NAD + Glycerol 3-phosphate; catalyst: Glycerol-3-phosphate dehydrogenase [NAD(+)], cytoplasmic (gpdh-2)
2. Tetradecanoyl-CoA + Glycerol 3-phosphate => Coenzyme A + LPA(14:0/0:0); catalyst: Probable glycerol-3-phosphate acyltransferase, mitochondrial (acl-6)
3. LPA(14:0/0:0) + Tetradecanoyl-CoA => Coenzyme A + PA(14:0/14:0); catalyst: Putative 1-acyl-sn-glycerol-3-phosphate acyltransferase acl-1 (acl-1)
4. Transport: PA(14:0/14:0) [Mitochondrial Outer Membrane] => PA(14:0/14:0) [Mitochondrial Inner Membrane]
5. PA(14:0/14:0) + Cytidine triphosphate => CDP-DG(14:0/14:0) + Pyrophosphate; catalyst: Phosphatidate cytidylyltransferase (cdgs-1); EC 2.7.7.41
6. CDP-DG(14:0/14:0) + Glycerol 3-phosphate => Cytidine monophosphate + PGP(14:0/14:0); catalyst: CDP-diacylglycerol--glycerol-3-phosphate 3-phosphatidyltransferase (pgs-1); EC 2.7.8.5
7. Water + PGP(14:0/14:0) => PG(14:0/14:0) + Phosphate; catalyst: Uncharacterized protein (F13D11.3)
8. PG(14:0/14:0) + CDP-DG(16:1(9Z)/18:2(9Z,12Z)) => Cytidine monophosphate + CL(14:0/14:0/16:1(9Z)/18:2(9Z,12Z)); catalyst: Probable cardiolipin synthase (CMP-forming) (crls-1)

Linked pathways:
Glycolysis via Dihydroxyacetone phosphate

Proteins:
Probable glycerol-3-phosphate dehydrogenase 2 (gpdh-2, P34517); Probable cardiolipin synthase (CMP-forming) (crls-1, O01916); Uncharacterized protein (F13D11.3, Q19388); CDP-diacylglycerol--glycerol-3-phosphate 3-phosphatidyltransferase (pgs-1, Q9BL79); Phosphatidate cytidylyltransferase (cdgs-1, P53439); Putative 1-acyl-sn-glycerol-3-phosphate acyltransferase acl-1 (acl-1, Q93841); Probable glycerol-3-phosphate acyltransferase, mitochondrial (acl-6, Q22949)

Metabolites:
CDP-DG(14:0/14:0); CDP-DG(16:1(9Z)/18:2(9Z,12Z)); CL(14:0/14:0/16:1(9Z)/18:2(9Z,12Z)); Coenzyme A; Cytidine monophosphate; Cytidine triphosphate; Dihydroxyacetone phosphate; Glycerol 3-phosphate; Hydrogen Ion; LPA(14:0/0:0); NAD; NADH; PA(14:0/14:0); PG(14:0/14:0); PGP(14:0/14:0); Phosphate; Pyrophosphate; Tetradecanoyl-CoA; Water